Cardiolipin Biosynthesis CL(18:1(9Z)/20:4(5Z,8Z,11Z,14Z)/20:5(5Z,8Z,11Z,14Z,17Z)/14:0) (SMP0654544)

Organism: Rattus norvegicus
Category: Metabolite Pathway / Metabolic
Propagated by homology from S

Description
Cardiolipin (CL) is an important component of the inner mitochondrial membrane where it constitutes about 20% of the total lipid composition. It is essential for the optimal function of numerous enzymes that are involved in mitochondrial energy metabolism (Wikipedia). Cardiolipin biosynthesis occurs mainly in the mitochondria, but there also exists an alternative synthesis route for CDP-diacylglycerol that takes place in the endoplasmic reticulum. This second route may supplement this pathway. All membrane-localized enzymes are coloured dark green in the image. First, dihydroxyacetone phosphate (or glycerone phosphate) from glycolysis is used by the cytosolic enzyme glycerol-3-phosphate dehydrogenase [NAD(+)] to synthesize sn-glycerol 3-phosphate. Second, the mitochondrial outer membrane enzyme glycerol-3-phosphate acyltransferase esterifies an acyl-group to the sn-1 position of sn-glycerol 3-phosphate to form 1-acyl-sn-glycerol 3-phosphate (lysophosphatidic acid or LPA). Third, the enzyme 1-acyl-sn-glycerol-3-phosphate acyltransferase converts LPA into phosphatidic acid (PA or 1,2-diacyl-sn-glycerol 3-phosphate) by esterifying an acyl-group to the sn-2 position of the glycerol backbone. PA is then transferred to the inner mitochondrial membrane to continue cardiolipin synthesis. Fourth, magnesium-dependent phosphatidate cytidylyltransferase catalyzes the conversion of PA into CDP-diacylglycerol. Fifth, CDP-diacylglycerol--glycerol-3-phosphate 3-phosphatidyltransferase synthesizes phosphatidylglycerophosphate (PGP). Sixth, phosphatidylglycerophosphatase and protein-tyrosine phosphatase dephosphorylates PGP to form phosphatidylglycerol (PG). Last, cardiolipin synthase catalyzes the synthesis of cardiolipin by transferring a phosphatidyl group from a second CDP-diacylglycerol to PG. It requires a divalent metal cation cofactor.

References
PMID 15057822, PMID 22673903, PMID 15489334, PMID 15632090